Pathway: Biosynthesis of cofactors - Salmonella enterica subsp. arizonae (part 1 of 2)
KEGG pathway ses01240
Organism: Salmonella enterica subsp. arizonae (Prokaryotes > Bacteria > Enterobacteria > Salmonella)
Derived from the reference map by orthology, which does not show that the pathway is active here.
Class: Pathway map

## Heme biosynthesis, plants and bacteria, glutamate => heme (module M00121, complete in this genome)
1. L-Glutamate => L-Glutamyl-tRNA(Glu). tRNA(Glu) + L-Glutamate + ATP <=> L-Glutamyl-tRNA(Glu) + Diphosphate + AMP (R05578, EC 6.1.1.17). Catalysed by glutamyl-tRNA synthetase: SARI_00469.
2. L-Glutamyl-tRNA(Glu) => (S)-4-Amino-5-oxopentanoate. L-Glutamyl-tRNA(Glu) + NADPH + H+ <=> (S)-4-Amino-5-oxopentanoate + tRNA(Glu) + NADP+ (R04109, EC 1.2.1.70). Catalysed by glutamyl-tRNA reductase: SARI_01176.
3. (S)-4-Amino-5-oxopentanoate => 5-Aminolevulinate. 5-Aminolevulinate <=> (S)-4-Amino-5-oxopentanoate (R02272, EC 5.4.3.8). Catalysed by glutamate-1-semialdehyde 2,1-aminomutase: SARI_02802.
4. 5-Aminolevulinate => Porphobilinogen. 2 5-Aminolevulinate <=> Porphobilinogen + 2 H2O (R00036, EC 4.2.1.24). Catalysed by porphobilinogen synthase: SARI_02553.
5. Porphobilinogen => Hydroxymethylbilane. 4 Porphobilinogen + H2O <=> Hydroxymethylbilane + 4 Ammonia (R00084, EC 2.5.1.61). Catalysed by hydroxymethylbilane synthase: SARI_03714.
6. Hydroxymethylbilane => Uroporphyrinogen III. Hydroxymethylbilane <=> Uroporphyrinogen III + H2O (R03165, EC 4.2.1.75). Catalysed by uroporphyrinogen-III synthase: SARI_03715.
7. Uroporphyrinogen III => Coproporphyrinogen III. Uroporphyrinogen III <=> Coproporphyrinogen III + 4 CO2 (R03197, EC 4.1.1.37). Catalysed by uroporphyrinogen decarboxylase: SARI_03490.
8. Coproporphyrinogen III => Protoporphyrinogen IX. Coproporphyrinogen III + Oxygen <=> Protoporphyrinogen IX + 2 CO2 + 2 H2O (R03220, EC 1.3.3.3). Catalysed by coproporphyrinogen III oxidase: SARI_00431. Alternatively: Coproporphyrinogen III + 2 S-Adenosyl-L-methionine <=> Protoporphyrinogen IX + 2 CO2 + 2 L-Methionine + 2 5'-Deoxyadenosine (R06895, EC 1.3.98.3). Catalysed by oxygen-independent coproporphyrinogen III oxidase: SARI_03656.
9. Protoporphyrinogen IX => Protoporphyrin. Protoporphyrinogen IX + 3 Quinone <=> Protoporphyrin + 3 Hydroquinone (R09489, EC 1.3.5.3). Catalysed by menaquinone-dependent protoporphyrinogen oxidase: SARI_03672.
10. Protoporphyrin => Heme. Protoporphyrin + Fe2+ <=> Heme + 2 H+ (R00310, EC 4.98.1.1). Catalysed by protoporphyrin/coproporphyrin ferrochelatase: SARI_02445.

## Cobalamin biosynthesis, cobyrinate a,c-diamide => cobalamin (module M00122, complete in this genome)
1. Cob(II)yrinate a,c diamide => Adenosyl cobyrinate a,c diamide. 2 ATP + 2 Cob(II)yrinate a,c diamide + [Reduced NADPH---hemoprotein reductase] <=> 2 Triphosphate + 2 Adenosyl cobyrinate a,c diamide + [Oxidized NADPH---hemoprotein reductase] (R12184, EC 2.5.1.17). Catalysed by cob(I)alamin adenosyltransferase: SARI_01242, SARI_02206.
2. Adenosyl cobyrinate a,c diamide => Adenosyl cobyrinate hexaamide. Adenosyl cobyrinate a,c diamide + 4 L-Glutamine + 4 ATP + 4 H2O <=> Adenosyl cobyrinate hexaamide + 4 L-Glutamate + 4 Orthophosphate + 4 ADP (R05225, EC 6.3.5.10). Catalysed by adenosylcobyric acid synthase: SARI_00869.
3. Adenosyl cobyrinate hexaamide => Adenosyl cobinamide. ATP + Adenosyl cobyrinate hexaamide + (R)-1-Aminopropan-2-ol <=> ADP + Orthophosphate + Adenosyl cobinamide (R07302, EC 6.3.1.10). Catalysed by adenosylcobinamide-phosphate synthase: SARI_00854.
4. Adenosyl cobinamide => Adenosyl cobinamide phosphate. Adenosyl cobinamide + ATP <=> Adenosyl cobinamide phosphate + ADP (R05221, EC 2.7.1.156). Catalysed by adenosylcobinamide kinase / adenosylcobinamide-phosphate guanylyltransferase: SARI_00870. Alternatively: Adenosyl cobinamide + GTP <=> Adenosyl cobinamide phosphate + GDP (R06558, EC 2.7.1.156). Catalysed by adenosylcobinamide kinase / adenosylcobinamide-phosphate guanylyltransferase: SARI_00870.
  Alternative to steps 3-4: Adenosyl cobyrinate hexaamide => Adenosyl cobinamide phosphate. Adenosyl cobyrinate hexaamide + D-1-Aminopropan-2-ol O-phosphate + ATP <=> Adenosyl cobinamide phosphate + ADP + Orthophosphate (R06529, EC 6.3.1.10). Catalysed by adenosylcobinamide-phosphate synthase: SARI_00854.
5. Adenosyl cobinamide phosphate => Adenosine-GDP-cobinamide. Adenosyl cobinamide phosphate + GTP <=> Adenosine-GDP-cobinamide + Diphosphate (R05222, EC 2.7.7.62). Catalysed by adenosylcobinamide kinase / adenosylcobinamide-phosphate guanylyltransferase: SARI_00870.
6. New starting compound: Dimethylbenzimidazole => N1-(5-Phospho-alpha-D-ribosyl)-5,6-dimethylbenzimidazole. Nicotinate D-ribonucleotide + Dimethylbenzimidazole <=> Nicotinate + N1-(5-Phospho-alpha-D-ribosyl)-5,6-dimethylbenzimidazole + H+ (R04148, EC 2.4.2.21). Catalysed by nicotinate-nucleotide--dimethylbenzimidazole phosphoribosyltransferase: SARI_00872.
7. N1-(5-Phospho-alpha-D-ribosyl)-5,6-dimethylbenzimidazole => alpha-Ribazole. N1-(5-Phospho-alpha-D-ribosyl)-5,6-dimethylbenzimidazole + H2O <=> alpha-Ribazole + Orthophosphate (R04594, EC 3.1.3.73). Catalysed by alpha-ribazole phosphatase: SARI_02289.
8. Adenosine-GDP-cobinamide + alpha-Ribazole => Cobamide coenzyme. Cobamide coenzyme + GMP <=> Adenosine-GDP-cobinamide + alpha-Ribazole (R05223, EC 2.7.8.26). Catalysed by adenosylcobinamide-GDP ribazoletransferase: SARI_00871.

## Pimeloyl-ACP biosynthesis, BioC-BioH pathway, malonyl-ACP => pimeloyl-ACP (module M00572, complete in this genome)
1. Malonyl-[acyl-carrier protein] => Malonyl-[acp] methyl ester. S-Adenosyl-L-methionine + Malonyl-[acyl-carrier protein] <=> S-Adenosyl-L-homocysteine + Malonyl-[acp] methyl ester (R09543, EC 2.1.1.197). Catalysed by malonyl-CoA O-methyltransferase: SARI_02130.
2. Malonyl-[acp] methyl ester => 3-Ketoglutaryl-[acp] methyl ester. Malonyl-[acp] methyl ester + Malonyl-[acyl-carrier protein] <=> 3-Ketoglutaryl-[acp] methyl ester + CO2 + Acyl-carrier protein (R10115, EC 2.3.1.179, 2.3.1.41). Catalysed by 3-oxoacyl-[acyl-carrier-protein] synthase I: SARI_00522; 3-oxoacyl-[acyl-carrier-protein] synthase II: SARI_01801.
3. 3-Ketoglutaryl-[acp] methyl ester => 3-Hydroxyglutaryl-[acp] methyl ester. 3-Ketoglutaryl-[acp] methyl ester + NADPH + H+ <=> 3-Hydroxyglutaryl-[acp] methyl ester + NADP+ (R10116, EC 1.1.1.100). Catalysed by 3-oxoacyl-[acyl-carrier protein] reductase: SARI_01803.
4. 3-Hydroxyglutaryl-[acp] methyl ester => Enoylglutaryl-[acp] methyl ester. 3-Hydroxyglutaryl-[acp] methyl ester <=> Enoylglutaryl-[acp] methyl ester + H2O (R10117, EC 4.2.1.59). Catalysed by 3-hydroxyacyl-[acyl-carrier-protein] dehydratase: SARI_02775.
5. Enoylglutaryl-[acp] methyl ester => Glutaryl-[acp] methyl ester. Enoylglutaryl-[acp] methyl ester + NADPH + H+ <=> Glutaryl-[acp] methyl ester + NADP+ (R10118, EC 1.3.1.10). Catalysed by enoyl-[acyl-carrier protein] reductase I: SARI_01263.
6. Glutaryl-[acp] methyl ester => 3-Ketopimeloyl-[acp] methyl ester. Glutaryl-[acp] methyl ester + Malonyl-[acyl-carrier protein] <=> 3-Ketopimeloyl-[acp] methyl ester + CO2 + Acyl-carrier protein (R10119, EC 2.3.1.179, 2.3.1.41). Catalysed by 3-oxoacyl-[acyl-carrier-protein] synthase I: SARI_00522; 3-oxoacyl-[acyl-carrier-protein] synthase II: SARI_01801.
7. 3-Ketopimeloyl-[acp] methyl ester => 3-Hydroxypimeloyl-[acp] methyl ester. 3-Ketopimeloyl-[acp] methyl ester + NADPH + H+ <=> 3-Hydroxypimeloyl-[acp] methyl ester + NADP+ (R10120, EC 1.1.1.100). Catalysed by 3-oxoacyl-[acyl-carrier protein] reductase: SARI_01803.
8. 3-Hydroxypimeloyl-[acp] methyl ester => Enoylpimeloyl-[acp] methyl ester. 3-Hydroxypimeloyl-[acp] methyl ester <=> Enoylpimeloyl-[acp] methyl ester + H2O (R10121, EC 4.2.1.59). Catalysed by 3-hydroxyacyl-[acyl-carrier-protein] dehydratase: SARI_02775.
9. Enoylpimeloyl-[acp] methyl ester => Pimeloyl-[acyl-carrier protein] methyl ester. Enoylpimeloyl-[acp] methyl ester + NADPH + H+ <=> Pimeloyl-[acyl-carrier protein] methyl ester + NADP+ (R10122, EC 1.3.1.10). Catalysed by enoyl-[acyl-carrier protein] reductase I: SARI_01263.
10. Pimeloyl-[acyl-carrier protein] methyl ester => Pimeloyl-[acyl-carrier protein]. Pimeloyl-[acyl-carrier protein] methyl ester + H2O <=> Pimeloyl-[acyl-carrier protein] + Methanol (R09725, EC 3.1.1.85). Catalysed by pimeloyl-[acyl-carrier protein] methyl ester esterase: SARI_04104.

## Riboflavin biosynthesis, plants and bacteria, GTP => riboflavin/FMN/FAD (module M00125, complete in this genome)
1. GTP => 2,5-Diamino-6-(5-phospho-D-ribosylamino)pyrimidin-4(3H)-one. GTP + 4 H2O <=> Formate + 2,5-Diamino-6-(5-phospho-D-ribosylamino)pyrimidin-4(3H)-one + 2 Orthophosphate (R00425, EC 3.5.4.25). Catalysed by GTP cyclohydrolase II: SARI_01251.
2. 2,5-Diamino-6-(5-phospho-D-ribosylamino)pyrimidin-4(3H)-one => 5-Amino-6-(5'-phosphoribosylamino)uracil. 2,5-Diamino-6-(5-phospho-D-ribosylamino)pyrimidin-4(3H)-one + H2O <=> 5-Amino-6-(5'-phosphoribosylamino)uracil + Ammonia (R03459, EC 3.5.4.26). Catalysed by diaminohydroxyphosphoribosylaminopyrimidine deaminase / 5-amino-6-(5-phosphoribosylamino)uracil reductase: SARI_02510.
3. 5-Amino-6-(5'-phosphoribosylamino)uracil => 5-Amino-6-(5'-phospho-D-ribitylamino)uracil. 5-Amino-6-(5'-phospho-D-ribitylamino)uracil + NADP+ <=> 5-Amino-6-(5'-phosphoribosylamino)uracil + NADPH + H+ (R03458, EC 1.1.1.193). Catalysed by diaminohydroxyphosphoribosylaminopyrimidine deaminase / 5-amino-6-(5-phosphoribosylamino)uracil reductase: SARI_02510.
4. 5-Amino-6-(5'-phospho-D-ribitylamino)uracil => 5-Amino-6-(1-D-ribitylamino)uracil. 5-Amino-6-(5'-phospho-D-ribitylamino)uracil + H2O <=> 5-Amino-6-(1-D-ribitylamino)uracil + Orthophosphate (R07280, EC 3.1.3.104). Catalysed by FMN hydrolase / 5-amino-6-(5-phospho-D-ribitylamino)uracil phosphatase: SARI_02063; FMN hydrolase / 5-amino-6-(5-phospho-D-ribitylamino)uracil phosphatase: SARI_03707.
5. New starting compound: D-Ribulose 5-phosphate => L-3,4-Dihydroxybutan-2-one 4-phosphate. D-Ribulose 5-phosphate <=> L-3,4-Dihydroxybutan-2-one 4-phosphate + Formate (R07281, EC 4.1.99.12). Catalysed by 3,4-dihydroxy 2-butanone 4-phosphate synthase: SARI_04433.
6. 5-Amino-6-(1-D-ribitylamino)uracil + L-3,4-Dihydroxybutan-2-one 4-phosphate => 6,7-Dimethyl-8-(D-ribityl)lumazine. 5-Amino-6-(1-D-ribitylamino)uracil + L-3,4-Dihydroxybutan-2-one 4-phosphate <=> 6,7-Dimethyl-8-(D-ribityl)lumazine + 2 H2O + Orthophosphate (R04457, EC 2.5.1.78). Catalysed by 6,7-dimethyl-8-ribityllumazine synthase: SARI_02509.
7. 6,7-Dimethyl-8-(D-ribityl)lumazine => Riboflavin. 2 6,7-Dimethyl-8-(D-ribityl)lumazine <=> Riboflavin + 5-Amino-6-(1-D-ribitylamino)uracil (R00066, EC 2.5.1.9). Catalysed by riboflavin synthase: SARI_01556.
8. Riboflavin => FMN. ATP + Riboflavin <=> ADP + FMN (R00549, EC 2.7.1.26). Catalysed by riboflavin kinase / FMN adenylyltransferase: SARI_02949.
9. FMN => FAD. ATP + FMN <=> Diphosphate + FAD (R00161, EC 2.7.7.2). Catalysed by riboflavin kinase / FMN adenylyltransferase: SARI_02949.

## Menaquinone biosynthesis, chorismate (+ polyprenyl-PP) => menaquinol (module M00116, complete in this genome)
1. Chorismate <=> Isochorismate (R01717, EC 5.4.4.2). Catalysed by menaquinone-specific isochorismate synthase: SARI_00589.
2. Isochorismate => 2-Succinyl-5-enolpyruvyl-6-hydroxy-3-cyclohexene-1-carboxylate. Isochorismate + 2-Oxoglutarate <=> 2-Succinyl-5-enolpyruvyl-6-hydroxy-3-cyclohexene-1-carboxylate + CO2 (R08165, EC 2.2.1.9). Catalysed by 2-succinyl-5-enolpyruvyl-6-hydroxy-3-cyclohexene-1-carboxylate synthase: SARI_00590.
3. 2-Succinyl-5-enolpyruvyl-6-hydroxy-3-cyclohexene-1-carboxylate => (1R,6R)-6-Hydroxy-2-succinylcyclohexa-2,4-diene-1-carboxylate. 2-Succinyl-5-enolpyruvyl-6-hydroxy-3-cyclohexene-1-carboxylate <=> (1R,6R)-6-Hydroxy-2-succinylcyclohexa-2,4-diene-1-carboxylate + Pyruvate (R08166, EC 4.2.99.20). Catalysed by 2-succinyl-6-hydroxy-2,4-cyclohexadiene-1-carboxylate synthase: SARI_00591.
4. (1R,6R)-6-Hydroxy-2-succinylcyclohexa-2,4-diene-1-carboxylate => 2-Succinylbenzoate. 2-Succinylbenzoate + H2O <=> (1R,6R)-6-Hydroxy-2-succinylcyclohexa-2,4-diene-1-carboxylate (R04031, EC 4.2.1.113). Catalysed by o-succinylbenzoate synthase: SARI_00593.
5. 2-Succinylbenzoate => 2-Succinylbenzoyl-CoA. ATP + 2-Succinylbenzoate + CoA <=> AMP + Diphosphate + 2-Succinylbenzoyl-CoA (R04030, EC 6.2.1.26). Catalysed by o-succinylbenzoate---CoA ligase: SARI_00594.
6. 2-Succinylbenzoyl-CoA => 1,4-Dihydroxy-2-naphthoyl-CoA. 2-Succinylbenzoyl-CoA <=> 1,4-Dihydroxy-2-naphthoyl-CoA + H2O (R07263, EC 4.1.3.36). Catalysed by naphthoate synthase: SARI_00592.
7. 1,4-Dihydroxy-2-naphthoyl-CoA => 1,4-Dihydroxy-2-naphthoate. 1,4-Dihydroxy-2-naphthoyl-CoA + H2O <=> 1,4-Dihydroxy-2-naphthoate + CoA (R07262, EC 3.1.2.28). Catalysed by 1,4-dihydroxy-2-naphthoyl-CoA hydrolase: SARI_01614.
8. 1,4-Dihydroxy-2-naphthoate + all-trans-Polyprenyl diphosphate => Demethylmenaquinol. all-trans-Polyprenyl diphosphate + 1,4-Dihydroxy-2-naphthoate <=> Demethylmenaquinol + Diphosphate + CO2 (R10757, EC 2.5.1.74). Catalysed by 1,4-dihydroxy-2-naphthoate polyprenyltransferase: SARI_03566.
9. Demethylmenaquinol => Menaquinol. Demethylmenaquinol + S-Adenosyl-L-methionine <=> Menaquinol + S-Adenosyl-L-homocysteine (R09736, EC 2.1.1.163). Catalysed by demethylmenaquinone methyltransferase / 2-methoxy-6-polyprenyl-1,4-benzoquinol methylase: SARI_03687.

## Ubiquinone biosynthesis, prokaryotes, chorismate (+ polyprenyl-PP) => ubiquinol (module M00117, complete in this genome)
1. Chorismate <=> 4-Hydroxybenzoate. 4-Hydroxybenzoate + Pyruvate <=> Chorismate (R01302, EC 4.1.3.40). Catalysed by chorismate lyase: SARI_03445.
2. 4-Hydroxybenzoate + all-trans-Polyprenyl diphosphate => 4-Hydroxy-3-polyprenylbenzoate. all-trans-Polyprenyl diphosphate + 4-Hydroxybenzoate <=> 4-Hydroxy-3-polyprenylbenzoate + Diphosphate (R05000, EC 2.5.1.39). Catalysed by 4-hydroxybenzoate polyprenyltransferase: SARI_03444.
3. 4-Hydroxy-3-polyprenylbenzoate => 2-Polyprenylphenol. 2-Polyprenylphenol + CO2 <=> 4-Hydroxy-3-polyprenylbenzoate (R04985, EC 4.1.1.98). Catalysed by 4-hydroxy-3-polyprenylbenzoate decarboxylase: SARI_03679; flavin prenyltransferase: SARI_00036, SARI_00543.
4. 2-Polyprenylphenol => 2-Polyprenyl-6-hydroxyphenol. 2-Polyprenylphenol + NADPH + H+ + Oxygen <=> 2-Polyprenyl-6-hydroxyphenol + NADP+ + H2O (R08768, EC 1.14.13.240). Catalysed by 2-polyprenylphenol 6-hydroxylase: SARI_04595.
5. 2-Polyprenyl-6-hydroxyphenol => 2-Polyprenyl-6-methoxyphenol. 2-Polyprenyl-6-hydroxyphenol + S-Adenosyl-L-methionine <=> 2-Polyprenyl-6-methoxyphenol + S-Adenosyl-L-homocysteine (R08769, EC 2.1.1.222). Catalysed by 2-polyprenyl-6-hydroxyphenyl methylase / 3-demethylubiquinone-9 3-methyltransferase: SARI_00616.
6. 2-Polyprenyl-6-methoxyphenol => 2-Methoxy-6-all-trans-polyprenyl-1,4-benzoquinol. 2-Polyprenyl-6-methoxyphenol + Oxygen <=> 2-Methoxy-6-all-trans-polyprenyl-1,4-benzoquinol + H2O (R12658, EC 1.14.13.-). Catalysed by 2-octaprenyl-6-methoxyphenol hydroxylase: SARI_04594.
7. 2-Methoxy-6-all-trans-polyprenyl-1,4-benzoquinol => 5-Methoxy-2-methyl-3-(all-trans-polyprenyl)benzene-1,4-diol. S-Adenosyl-L-methionine + 2-Methoxy-6-all-trans-polyprenyl-1,4-benzoquinol <=> S-Adenosyl-L-homocysteine + 5-Methoxy-2-methyl-3-(all-trans-polyprenyl)benzene-1,4-diol (R09737, EC 2.1.1.201). Catalysed by demethylmenaquinone methyltransferase / 2-methoxy-6-polyprenyl-1,4-benzoquinol methylase: SARI_03687.
8. 5-Methoxy-2-methyl-3-(all-trans-polyprenyl)benzene-1,4-diol => 3-Demethylubiquinol. 5-Methoxy-2-methyl-3-(all-trans-polyprenyl)benzene-1,4-diol + Reduced acceptor + Oxygen <=> 3-Demethylubiquinol + Acceptor + H2O (R12067, EC 1.14.99.60). Catalysed by 3-demethoxyubiquinol 3-hydroxylase: SARI_02271.
9. 3-Demethylubiquinol => Ubiquinol. S-Adenosyl-L-methionine + 3-Demethylubiquinol <=> S-Adenosyl-L-homocysteine + Ubiquinol (R12657, EC 2.1.1.64). Catalysed by 2-polyprenyl-6-hydroxyphenyl methylase / 3-demethylubiquinone-9 3-methyltransferase: SARI_00616.

## Thiamine biosynthesis, prokaryotes, AIR (+ DXP/tyrosine) => TMP/TPP (module M00127, complete in this genome)
1. Sulfur-carrier protein => Adenylyl-[sulfur-carrier protein]. Sulfur-carrier protein + ATP <=> Adenylyl-[sulfur-carrier protein] + Diphosphate (R07459, EC 2.7.7.73). Catalysed by sulfur carrier protein ThiS adenylyltransferase: SARI_03496.
2. Adenylyl-[sulfur-carrier protein] => Thiocarboxy-[sulfur-carrier protein]. [Enzyme]-S-sulfanylcysteine + Adenylyl-[sulfur-carrier protein] + Reduced acceptor <=> AMP + Thiocarboxy-[sulfur-carrier protein] + [Enzyme]-cysteine + Acceptor (R07461, EC 2.8.1.4). Catalysed by tRNA uracil 4-sulfurtransferase: SARI_02502.
3. New starting compound: L-Tyrosine => Iminoglycine. L-Tyrosine + S-Adenosyl-L-methionine + Reduced acceptor <=> Iminoglycine + 4-Cresol + 5'-Deoxyadenosine + L-Methionine + Acceptor (R10246, EC 4.1.99.19). Catalysed by 2-iminoacetate synthase: SARI_03499.
4. 1-Deoxy-D-xylulose 5-phosphate + Iminoglycine + Thiocarboxy-[sulfur-carrier protein] => 2-[(2R,5Z)-2-Carboxy-4-methylthiazol-5(2H)-ylidene]ethyl phosphate. 1-Deoxy-D-xylulose 5-phosphate + Iminoglycine + Thiocarboxy-[sulfur-carrier protein] <=> 2-[(2R,5Z)-2-Carboxy-4-methylthiazol-5(2H)-ylidene]ethyl phosphate + Sulfur-carrier protein + 2 H2O (R10247, EC 2.8.1.10). Catalysed by thiazole synthase: SARI_03498.
5. 2-[(2R,5Z)-2-Carboxy-4-methylthiazol-5(2H)-ylidene]ethyl phosphate => 2-(2-Carboxy-4-methylthiazol-5-yl)ethyl phosphate. Reaction R09977. No gene is listed for this step.
6. New starting compound: Aminoimidazole ribotide => 4-Amino-2-methyl-5-(phosphooxymethyl)pyrimidine. Aminoimidazole ribotide + S-Adenosyl-L-methionine <=> 4-Amino-2-methyl-5-(phosphooxymethyl)pyrimidine + 5'-Deoxyadenosine + L-Methionine + Formate + CO (R03472, EC 4.1.99.17). Catalysed by phosphomethylpyrimidine synthase: SARI_03494.
7. 4-Amino-2-methyl-5-(phosphooxymethyl)pyrimidine => 4-Amino-5-hydroxymethyl-2-methylpyrimidine diphosphate. ATP + 4-Amino-2-methyl-5-(phosphooxymethyl)pyrimidine <=> ADP + 4-Amino-5-hydroxymethyl-2-methylpyrimidine diphosphate (R04509, EC 2.7.4.7). Catalysed by hydroxymethylpyrimidine/phosphomethylpyrimidine kinase: SARI_00753.
8. 4-Amino-5-hydroxymethyl-2-methylpyrimidine diphosphate + 2-(2-Carboxy-4-methylthiazol-5-yl)ethyl phosphate => Thiamin monophosphate. 4-Amino-5-hydroxymethyl-2-methylpyrimidine diphosphate + 2-(2-Carboxy-4-methylthiazol-5-yl)ethyl phosphate <=> Thiamin monophosphate + Diphosphate + CO2 (R10712, EC 2.5.1.3). Catalysed by thiamine-phosphate pyrophosphorylase: SARI_03495.
9. Thiamin monophosphate => Thiamin diphosphate. ATP + Thiamin monophosphate <=> ADP + Thiamin diphosphate (R00617, EC 2.7.4.16). Catalysed by thiamine-monophosphate kinase: SARI_02507.

## Siroheme biosynthesis, glutamyl-tRNA => siroheme (module M00846, complete in this genome)
1. L-Glutamyl-tRNA(Glu) => (S)-4-Amino-5-oxopentanoate. Reaction R04109 (SARI_01176), as in step 2 of module M00121.
2. (S)-4-Amino-5-oxopentanoate => 5-Aminolevulinate. Reaction R02272 (SARI_02802), as in step 3 of module M00121.
3. 5-Aminolevulinate => Porphobilinogen. Reaction R00036 (SARI_02553), as in step 4 of module M00121.
4. Porphobilinogen => Hydroxymethylbilane. Reaction R00084 (SARI_03714), as in step 5 of module M00121.
5. Hydroxymethylbilane => Uroporphyrinogen III. Reaction R03165 (SARI_03715), as in step 6 of module M00121.
6. Uroporphyrinogen III => Precorrin 2. 2 S-Adenosyl-L-methionine + Uroporphyrinogen III <=> 2 S-Adenosyl-L-homocysteine + Precorrin 2 (R03194, EC 2.1.1.107). Catalysed by uroporphyrin-III C-methyltransferase / precorrin-2 dehydrogenase / sirohydrochlorin ferrochelatase: SARI_04135; uroporphyrin-III C-methyltransferase: SARI_03716.
7. Precorrin 2 => Sirohydrochlorin. Precorrin 2 + NAD+ <=> Sirohydrochlorin + NADH + H+ (R03947, EC 1.3.1.76). Catalysed by uroporphyrin-III C-methyltransferase / precorrin-2 dehydrogenase / sirohydrochlorin ferrochelatase: SARI_04135.
8. Sirohydrochlorin => Siroheme. Siroheme + 2 H+ <=> Fe2+ + Sirohydrochlorin (R02864, EC 4.99.1.4). Catalysed by uroporphyrin-III C-methyltransferase / precorrin-2 dehydrogenase / sirohydrochlorin ferrochelatase: SARI_04135.

## Ubiquinone biosynthesis, O2-independent, prokaryotes, chorismate (+ polyprenyl-PP) => ubiquinol (module M00989, complete in this genome)
1. Chorismate <=> 4-Hydroxybenzoate. Reaction R01302 (SARI_03445), as in step 1 of module M00117.
2. 4-Hydroxybenzoate + all-trans-Polyprenyl diphosphate => 4-Hydroxy-3-polyprenylbenzoate. Reaction R05000 (SARI_03444), as in step 2 of module M00117.
3. 4-Hydroxy-3-polyprenylbenzoate => 2-Polyprenylphenol. Reaction R04985 (SARI_03679, SARI_00036, SARI_00543), as in step 3 of module M00117.
4. 2-Polyprenylphenol => 2-Polyprenyl-6-hydroxyphenol. 2-Polyprenylphenol + Prephenate + Acceptor <=> 2-Polyprenyl-6-hydroxyphenol + Phenylpyruvate + CO2 + Reduced acceptor (R13439, EC 1.97.1.15). Catalysed by 2-(all-trans-polyprenyl)phenol 6-hydroxylase (prephenate) UbiU: SARI_04348; 2-(all-trans-polyprenyl)phenol 6-hydroxylase (prephenate) UbiV: SARI_04347.
5. 2-Polyprenyl-6-hydroxyphenol => 2-Polyprenyl-6-methoxyphenol. Reaction R08769 (SARI_00616), as in step 5 of module M00117.
6. 2-Polyprenyl-6-methoxyphenol => 2-Methoxy-6-all-trans-polyprenyl-1,4-benzoquinol. 2-Polyprenyl-6-methoxyphenol + Prephenate + Acceptor <=> 2-Methoxy-6-all-trans-polyprenyl-1,4-benzoquinol + Phenylpyruvate + CO2 + Reduced acceptor (R13440, EC 1.97.1.15). Catalysed by 2-(all-trans-polyprenyl)phenol 6-hydroxylase (prephenate) UbiU: SARI_04348; 2-(all-trans-polyprenyl)phenol 6-hydroxylase (prephenate) UbiV: SARI_04347.
7. 2-Methoxy-6-all-trans-polyprenyl-1,4-benzoquinol => 5-Methoxy-2-methyl-3-(all-trans-polyprenyl)benzene-1,4-diol. Reaction R09737 (SARI_03687), as in step 7 of module M00117.
8. 5-Methoxy-2-methyl-3-(all-trans-polyprenyl)benzene-1,4-diol => 3-Demethylubiquinol. 5-Methoxy-2-methyl-3-(all-trans-polyprenyl)benzene-1,4-diol + Prephenate + Acceptor <=> 3-Demethylubiquinol + Phenylpyruvate + CO2 + Reduced acceptor (R13441, EC 1.97.1.15). Catalysed by 2-(all-trans-polyprenyl)phenol 6-hydroxylase (prephenate) UbiU: SARI_04348; 2-(all-trans-polyprenyl)phenol 6-hydroxylase (prephenate) UbiV: SARI_04347.
9. 3-Demethylubiquinol => Ubiquinol. Reaction R12657 (SARI_00616), as in step 9 of module M00117.

## Tetrahydrofolate biosynthesis, GTP => THF (module M00126, complete in this genome)
1. GTP => Formamidopyrimidine nucleoside triphosphate. GTP + H2O <=> Formamidopyrimidine nucleoside triphosphate (R00428, EC 3.5.4.16). Catalysed by GTP cyclohydrolase IA: SARI_00699.
2. Formamidopyrimidine nucleoside triphosphate => 2,5-Diaminopyrimidine nucleoside triphosphate. Formamidopyrimidine nucleoside triphosphate + H2O <=> 2,5-Diaminopyrimidine nucleoside triphosphate + Formate (R05046, EC 3.5.4.16). Catalysed by GTP cyclohydrolase IA: SARI_00699.
3. 2,5-Diaminopyrimidine nucleoside triphosphate <=> 2,5-Diamino-6-(5'-triphosphoryl-3',4'-trihydroxy-2'-oxopentyl)-amino-4-oxopyrimidine (R05048, EC 3.5.4.16). Catalysed by GTP cyclohydrolase IA: SARI_00699.
4. 2,5-Diamino-6-(5'-triphosphoryl-3',4'-trihydroxy-2'-oxopentyl)-amino-4-oxopyrimidine => 7,8-Dihydroneopterin 3'-triphosphate. 7,8-Dihydroneopterin 3'-triphosphate + H2O <=> 2,5-Diamino-6-(5'-triphosphoryl-3',4'-trihydroxy-2'-oxopentyl)-amino-4-oxopyrimidine (R04639, EC 3.5.4.16). Catalysed by GTP cyclohydrolase IA: SARI_00699.
5. 7,8-Dihydroneopterin 3'-triphosphate => Dihydroneopterin phosphate. 7,8-Dihydroneopterin 3'-triphosphate + H2O <=> Dihydroneopterin phosphate + Diphosphate (R04638, EC 3.6.1.67). Catalysed by dihydroneopterin triphosphate diphosphatase: SARI_01048.
6. Dihydroneopterin phosphate => 7,8-Dihydroneopterin. Reaction R04621. No gene is listed for this step.
7. 7,8-Dihydroneopterin => 6-(Hydroxymethyl)-7,8-dihydropterin. 7,8-Dihydroneopterin <=> Glycolaldehyde + 6-(Hydroxymethyl)-7,8-dihydropterin (R03504, EC 4.1.2.25). Catalysed by 7,8-dihydroneopterin aldolase/epimerase/oxygenase: SARI_04423.
8. 6-(Hydroxymethyl)-7,8-dihydropterin => 6-Hydroxymethyl-7,8-dihydropterin diphosphate. ATP + 6-(Hydroxymethyl)-7,8-dihydropterin <=> AMP + 6-Hydroxymethyl-7,8-dihydropterin diphosphate (R03503, EC 2.7.6.3). Catalysed by 2-amino-4-hydroxy-6-hydroxymethyldihydropteridine diphosphokinase: SARI_02814.
9. From the product of step 7: 6-(Hydroxymethyl)-7,8-dihydropterin => Dihydropteroate. 6-(Hydroxymethyl)-7,8-dihydropterin + 4-Aminobenzoate <=> Dihydropteroate + H2O (R03066, EC 2.5.1.15). Catalysed by dihydropteroate synthase: SARI_04330.
10. From the product of step 8: 6-Hydroxymethyl-7,8-dihydropterin diphosphate => Dihydropteroate. 6-Hydroxymethyl-7,8-dihydropterin diphosphate + 4-Aminobenzoate <=> Diphosphate + Dihydropteroate (R03067, EC 2.5.1.15). Catalysed by dihydropteroate synthase: SARI_04330.
11. Dihydropteroate => Dihydrofolate. ATP + Dihydropteroate + L-Glutamate <=> ADP + Orthophosphate + Dihydrofolate (R02237, EC 6.3.2.12, 6.3.2.17). Catalysed by dihydrofolate synthase / folylpolyglutamate synthase: SARI_00534.
12. Dihydrofolate <=> Tetrahydrofolate. Tetrahydrofolate + NAD+ <=> Dihydrofolate + NADH + H+ (R00936, EC 1.5.1.3). Catalysed by dihydrofolate reductase: SARI_02917. Alternatively: Tetrahydrofolate + NADP+ <=> Dihydrofolate + NADPH + H+ (R00939, EC 1.5.1.3). Catalysed by dihydrofolate reductase: SARI_02917.

## Pyridoxal phosphate biosynthesis, erythrose-4P => pyridoxal-P (module M00124, complete in this genome)
1. D-Erythrose 4-phosphate <=> 4-Phospho-D-erythronate. D-Erythrose 4-phosphate + NAD+ + H2O <=> 4-Phospho-D-erythronate + NADH + H+ (R01825, EC 1.2.1.72). Catalysed by D-erythrose 4-phosphate dehydrogenase: SARI_04575.
